One subsystem of Mus musculus (SchroederLabWSU/ecMMU1868-TPS), a genome-scale metabolic model of Mus musculus: 187 reactions and 28 genes.

1. Alpha-amylase, extracellular (strch1 -> strch2)
   8 H2O [extracellular] + 0.0754322 prot_P10852 [cytoplasm] + Starch, Structure 1 (1,6-{7[1,4-Glc], 4[1,4-Glc]}) [extracellular] => 8 D-Glucose [extracellular] + Starch, Structure 2 (1,6-{2[1,4-Glc], [1,4-Glc]}) [extracellular]
   Genes: Slc3a2

2. Alpha-Amylase (reversible)
   D-Glucose [extracellular] + Maltotriose [extracellular] + 19.6564 prot_P00688 [cytoplasm] => H2O [extracellular] + Maltotetraose [extracellular]
   Genes: Amy2a5

3. Alpha-Amylase
   H2O [extracellular] + Maltotetraose [extracellular] + 0.136083 prot_P00688 [cytoplasm] => D-Glucose [extracellular] + Maltotriose [extracellular]
   Genes: Amy2a5

4. Alpha-Amylase (reversible)
   D-Glucose + Maltotriose => H2O + Maltotetraose  (extracellular)
   Genes: Amy2a2

5. Alpha-Amylase
   H2O + Maltotetraose => D-Glucose + Maltotriose  (extracellular)
   Genes: Amy2a2

6. Alpha-Amylase (reversible)
   D-Glucose + Maltotriose => H2O + Maltotetraose  (extracellular)
   Genes: Amy2a4

7. Alpha-Amylase
   H2O + Maltotetraose => D-Glucose + Maltotriose  (extracellular)
   Genes: Amy2a4

8. Alpha-Amylase (reversible)
   D-Glucose + Maltotriose => H2O + Maltotetraose  (extracellular)
   Genes: Amy2a3

9. Alpha-Amylase
   H2O + Maltotetraose => D-Glucose + Maltotriose  (extracellular)
   Genes: Amy2a3

10. Alpha-Amylase (reversible)
   D-Glucose [extracellular] + Maltotriose [extracellular] + 311.148 prot_A0A077S9Z4 [cytoplasm] => H2O [extracellular] + Maltotetraose [extracellular]
   Genes: Lyzl1

11. Alpha-Amylase
   H2O [extracellular] + Maltotetraose [extracellular] + 311.148 prot_A0A077S9Z4 [cytoplasm] => D-Glucose [extracellular] + Maltotriose [extracellular]
   Genes: Lyzl1

12. Alpha-Amylase (reversible)
   D-Glucose [extracellular] + Maltotriose [extracellular] + 19.7682 prot_P00687 [cytoplasm] => H2O [extracellular] + Maltotetraose [extracellular]
   Genes: Amy1

13. Alpha-Amylase
   H2O [extracellular] + Maltotetraose [extracellular] + 0.136857 prot_P00687 [cytoplasm] => D-Glucose [extracellular] + Maltotriose [extracellular]
   Genes: Amy1

14. Alpha-Amylase (reversible), EC 3.2.1.20, 3.2.1.74
   D-Glucose + Maltotetraose => H2O + Maltopentaose  (extracellular)
   Genes: Amy2a4

15. Alpha-Amylase, EC 3.2.1.20, 3.2.1.74
   H2O + Maltopentaose => D-Glucose + Maltotetraose  (extracellular)
   Genes: Amy2a4

16. Alpha-Amylase (reversible), EC 3.2.1.20, 3.2.1.74
   D-Glucose + Maltotetraose => H2O + Maltopentaose  (extracellular)
   Genes: Amy2a3

17. Alpha-Amylase, EC 3.2.1.20, 3.2.1.74
   H2O + Maltopentaose => D-Glucose + Maltotetraose  (extracellular)
   Genes: Amy2a3

18. Alpha-Amylase (reversible), EC 3.2.1.20, 3.2.1.74
   D-Glucose + Maltotetraose => H2O + Maltopentaose  (extracellular)
   Genes: Amy2a2

19. Alpha-Amylase, EC 3.2.1.20, 3.2.1.74
   H2O + Maltopentaose => D-Glucose + Maltotetraose  (extracellular)
   Genes: Amy2a2

20. Alpha-Amylase (reversible), EC 3.2.1.20, 3.2.1.74
   D-Glucose [extracellular] + Maltotetraose [extracellular] + 0.136083 prot_P00688 [cytoplasm] => H2O [extracellular] + Maltopentaose [extracellular]
   Genes: Amy2a5

21. Alpha-Amylase, EC 3.2.1.20, 3.2.1.74
   H2O [extracellular] + Maltopentaose [extracellular] + 0.0211163 prot_P00688 [cytoplasm] => D-Glucose [extracellular] + Maltotetraose [extracellular]
   Genes: Amy2a5

22. Alpha-Amylase (reversible), EC 3.2.1.20, 3.2.1.74
   D-Glucose [extracellular] + Maltotetraose [extracellular] + 0.136857 prot_P00687 [cytoplasm] => H2O [extracellular] + Maltopentaose [extracellular]
   Genes: Amy1

23. Alpha-Amylase, EC 3.2.1.20, 3.2.1.74
   H2O [extracellular] + Maltopentaose [extracellular] + 0.0212364 prot_P00687 [cytoplasm] => D-Glucose [extracellular] + Maltotetraose [extracellular]
   Genes: Amy1

24. Alpha-Amylase (reversible), EC 3.2.1.20, 3.2.1.74
   D-Glucose [extracellular] + Maltotetraose [extracellular] + 311.148 prot_A0A077S9Z4 [cytoplasm] => H2O [extracellular] + Maltopentaose [extracellular]
   Genes: Lyzl1

25. Alpha-Amylase, EC 3.2.1.20, 3.2.1.74
   H2O [extracellular] + Maltopentaose [extracellular] + 311.148 prot_A0A077S9Z4 [cytoplasm] => D-Glucose [extracellular] + Maltotetraose [extracellular]
   Genes: Lyzl1

26. Alpha-Amylase (reversible), EC 3.2.1.20
   D-Glucose + Maltopentaose => H2O + Maltohexaose  (extracellular)
   Genes: Amy2a4

27. Alpha-Amylase, EC 3.2.1.20
   H2O + Maltohexaose => D-Glucose + Maltopentaose  (extracellular)
   Genes: Amy2a4

28. Alpha-Amylase (reversible), EC 3.2.1.20
   D-Glucose + Maltopentaose => H2O + Maltohexaose  (extracellular)
   Genes: Amy2a3

29. Alpha-Amylase, EC 3.2.1.20
   H2O + Maltohexaose => D-Glucose + Maltopentaose  (extracellular)
   Genes: Amy2a3

30. Alpha-Amylase (reversible), EC 3.2.1.20
   D-Glucose + Maltopentaose => H2O + Maltohexaose  (extracellular)
   Genes: Amy2a2

31. Alpha-Amylase, EC 3.2.1.20
   H2O + Maltohexaose => D-Glucose + Maltopentaose  (extracellular)
   Genes: Amy2a2

32. Alpha-Amylase (reversible), EC 3.2.1.20
   D-Glucose [extracellular] + Maltopentaose [extracellular] + 0.0211163 prot_P00688 [cytoplasm] => H2O [extracellular] + Maltohexaose [extracellular]
   Genes: Amy2a5

33. Alpha-Amylase, EC 3.2.1.20
   H2O [extracellular] + Maltohexaose [extracellular] + 0.0274511 prot_P00688 [cytoplasm] => D-Glucose [extracellular] + Maltopentaose [extracellular]
   Genes: Amy2a5

34. Alpha-Amylase (reversible), EC 3.2.1.20
   D-Glucose [extracellular] + Maltopentaose [extracellular] + 0.0212364 prot_P00687 [cytoplasm] => H2O [extracellular] + Maltohexaose [extracellular]
   Genes: Amy1

35. Alpha-Amylase, EC 3.2.1.20
   H2O [extracellular] + Maltohexaose [extracellular] + 0.0276073 prot_P00687 [cytoplasm] => D-Glucose [extracellular] + Maltopentaose [extracellular]
   Genes: Amy1

36. Alpha-Amylase (reversible), EC 3.2.1.20
   D-Glucose [extracellular] + Maltopentaose [extracellular] + 311.148 prot_A0A077S9Z4 [cytoplasm] => H2O [extracellular] + Maltohexaose [extracellular]
   Genes: Lyzl1

37. Alpha-Amylase, EC 3.2.1.20
   H2O [extracellular] + Maltohexaose [extracellular] + 311.148 prot_A0A077S9Z4 [cytoplasm] => D-Glucose [extracellular] + Maltopentaose [extracellular]
   Genes: Lyzl1

38. Alpha-Amylase (reversible), EC 3.2.1.20
   D-Glucose + Maltohexaose => H2O + Maltoheptaose  (extracellular)
   Genes: Amy2a4

39. Alpha-Amylase, EC 3.2.1.20
   H2O + Maltoheptaose => D-Glucose + Maltohexaose  (extracellular)
   Genes: Amy2a4

40. Alpha-Amylase (reversible), EC 3.2.1.20
   D-Glucose + Maltohexaose => H2O + Maltoheptaose  (extracellular)
   Genes: Amy2a3

41. Alpha-Amylase, EC 3.2.1.20
   H2O + Maltoheptaose => D-Glucose + Maltohexaose  (extracellular)
   Genes: Amy2a3

42. Alpha-Amylase (reversible), EC 3.2.1.20
   D-Glucose + Maltohexaose => H2O + Maltoheptaose  (extracellular)
   Genes: Amy2a2

43. Alpha-Amylase, EC 3.2.1.20
   H2O + Maltoheptaose => D-Glucose + Maltohexaose  (extracellular)
   Genes: Amy2a2

44. Alpha-Amylase (reversible), EC 3.2.1.20
   D-Glucose [extracellular] + Maltohexaose [extracellular] + 0.0274511 prot_P00688 [cytoplasm] => H2O [extracellular] + Maltoheptaose [extracellular]
   Genes: Amy2a5

45. Alpha-Amylase, EC 3.2.1.20
   H2O [extracellular] + Maltoheptaose [extracellular] + 0.0234487 prot_P00688 [cytoplasm] => D-Glucose [extracellular] + Maltohexaose [extracellular]
   Genes: Amy2a5

46. Alpha-Amylase (reversible), EC 3.2.1.20
   D-Glucose [extracellular] + Maltohexaose [extracellular] + 0.0276073 prot_P00687 [cytoplasm] => H2O [extracellular] + Maltoheptaose [extracellular]
   Genes: Amy1

47. Alpha-Amylase, EC 3.2.1.20
   H2O [extracellular] + Maltoheptaose [extracellular] + 0.0235821 prot_P00687 [cytoplasm] => D-Glucose [extracellular] + Maltohexaose [extracellular]
   Genes: Amy1

48. Alpha-Amylase (reversible), EC 3.2.1.20
   D-Glucose [extracellular] + Maltohexaose [extracellular] + 311.148 prot_A0A077S9Z4 [cytoplasm] => H2O [extracellular] + Maltoheptaose [extracellular]
   Genes: Lyzl1

49. Alpha-Amylase, EC 3.2.1.20
   H2O [extracellular] + Maltoheptaose [extracellular] + 311.148 prot_A0A077S9Z4 [cytoplasm] => D-Glucose [extracellular] + Maltohexaose [extracellular]
   Genes: Lyzl1

50. Alpha-Amylase (reversible)
   Maltononaose + D-Glucose => Maltodecaose + H2O  (extracellular)
   Genes: Amy2a4

51. Alpha-Amylase
   Maltodecaose + H2O => Maltononaose + D-Glucose  (extracellular)
   Genes: Amy2a4

52. Alpha-Amylase
   Maltononaose [extracellular] + 2 H2O [extracellular] + 311.148 prot_A0A077S9Z4 [cytoplasm] => Maltoheptaose [extracellular] + 2 D-Glucose [extracellular]
   Genes: Lyzl1

53. Alpha-Amylase
   Maltoheptaose [extracellular] + H2O [extracellular] + 311.148 prot_A0A077S9Z4 [cytoplasm] => Maltohexaose [extracellular] + D-Glucose [extracellular]
   Genes: Lyzl1

54. Alpha-Amylase
   Maltohexaose [extracellular] + H2O [extracellular] + 311.148 prot_A0A077S9Z4 [cytoplasm] => Maltopentaose [extracellular] + D-Glucose [extracellular]
   Genes: Lyzl1

55. Alpha-Amylase
   Maltopentaose [extracellular] + H2O [extracellular] + 311.148 prot_A0A077S9Z4 [cytoplasm] => Maltotetraose [extracellular] + D-Glucose [extracellular]
   Genes: Lyzl1

56. Alpha-Amylase
   Maltotetraose [extracellular] + H2O [extracellular] + 311.148 prot_A0A077S9Z4 [cytoplasm] => D-Glucose [extracellular] + Maltotriose [extracellular]
   Genes: Lyzl1

57. Alpha-Amylase (reversible)
   Maltononaose + D-Glucose => Maltodecaose + H2O  (extracellular)
   Genes: Amy2a3

58. Alpha-Amylase
   Maltodecaose + H2O => Maltononaose + D-Glucose  (extracellular)
   Genes: Amy2a3

59. Alpha-Amylase
   Maltononaose + 2 H2O => Maltoheptaose + 2 D-Glucose  (extracellular)
   Genes: Amy2a4

60. Alpha-Amylase
   Maltoheptaose + H2O => Maltohexaose + D-Glucose  (extracellular)
   Genes: Amy2a4

61. Alpha-Amylase
   Maltohexaose + H2O => Maltopentaose + D-Glucose  (extracellular)
   Genes: Amy2a4

62. Alpha-Amylase
   Maltopentaose + H2O => Maltotetraose + D-Glucose  (extracellular)
   Genes: Amy2a4

63. Alpha-Amylase
   Maltotetraose + H2O => D-Glucose + Maltotriose  (extracellular)
   Genes: Amy2a4

64. Alpha-Amylase (reversible)
   Maltononaose + D-Glucose => Maltodecaose + H2O  (extracellular)
   Genes: Amy2a2

65. Alpha-Amylase
   Maltodecaose + H2O => Maltononaose + D-Glucose  (extracellular)
   Genes: Amy2a2

66. Alpha-Amylase
   Maltononaose + 2 H2O => Maltoheptaose + 2 D-Glucose  (extracellular)
   Genes: Amy2a3

67. Alpha-Amylase
   Maltoheptaose + H2O => Maltohexaose + D-Glucose  (extracellular)
   Genes: Amy2a3

68. Alpha-Amylase
   Maltohexaose + H2O => Maltopentaose + D-Glucose  (extracellular)
   Genes: Amy2a3

69. Alpha-Amylase
   Maltopentaose + H2O => Maltotetraose + D-Glucose  (extracellular)
   Genes: Amy2a3

70. Alpha-Amylase
   Maltotetraose + H2O => D-Glucose + Maltotriose  (extracellular)
   Genes: Amy2a3

71. Alpha-Amylase (reversible)
   Maltononaose [extracellular] + D-Glucose [extracellular] + 0.0741146 prot_P00688 [cytoplasm] => Maltodecaose [extracellular] + H2O [extracellular]
   Genes: Amy2a5

72. Alpha-Amylase
   Maltodecaose [extracellular] + H2O [extracellular] + 0.0741146 prot_P00688 [cytoplasm] => Maltononaose [extracellular] + D-Glucose [extracellular]
   Genes: Amy2a5

73. Alpha-Amylase
   Maltononaose + 2 H2O => Maltoheptaose + 2 D-Glucose  (extracellular)
   Genes: Amy2a2

74. Alpha-Amylase
   Maltoheptaose + H2O => Maltohexaose + D-Glucose  (extracellular)
   Genes: Amy2a2

75. Alpha-Amylase
   Maltohexaose + H2O => Maltopentaose + D-Glucose  (extracellular)
   Genes: Amy2a2

76. Alpha-Amylase
   Maltopentaose + H2O => Maltotetraose + D-Glucose  (extracellular)
   Genes: Amy2a2

77. Alpha-Amylase
   Maltotetraose + H2O => D-Glucose + Maltotriose  (extracellular)
   Genes: Amy2a2

78. Alpha-Amylase (reversible)
   Maltononaose [extracellular] + D-Glucose [extracellular] + 0.0745362 prot_P00687 [cytoplasm] => Maltodecaose [extracellular] + H2O [extracellular]
   Genes: Amy1

79. Alpha-Amylase
   Maltodecaose [extracellular] + H2O [extracellular] + 0.0745362 prot_P00687 [cytoplasm] => Maltononaose [extracellular] + D-Glucose [extracellular]
   Genes: Amy1

80. Alpha-Amylase
   Maltononaose [extracellular] + 2 H2O [extracellular] + 0.0741146 prot_P00688 [cytoplasm] => Maltoheptaose [extracellular] + 2 D-Glucose [extracellular]
   Genes: Amy2a5

81. Alpha-Amylase
   Maltoheptaose [extracellular] + H2O [extracellular] + 0.0234487 prot_P00688 [cytoplasm] => Maltohexaose [extracellular] + D-Glucose [extracellular]
   Genes: Amy2a5

82. Alpha-Amylase
   Maltohexaose [extracellular] + H2O [extracellular] + 0.0274511 prot_P00688 [cytoplasm] => Maltopentaose [extracellular] + D-Glucose [extracellular]
   Genes: Amy2a5

83. Alpha-Amylase
   Maltopentaose [extracellular] + H2O [extracellular] + 0.0211163 prot_P00688 [cytoplasm] => Maltotetraose [extracellular] + D-Glucose [extracellular]
   Genes: Amy2a5

84. Alpha-Amylase
   Maltotetraose [extracellular] + H2O [extracellular] + 0.136083 prot_P00688 [cytoplasm] => D-Glucose [extracellular] + Maltotriose [extracellular]
   Genes: Amy2a5

85. Alpha-Amylase (reversible)
   Maltononaose [extracellular] + D-Glucose [extracellular] + 311.148 prot_A0A077S9Z4 [cytoplasm] => Maltodecaose [extracellular] + H2O [extracellular]
   Genes: Lyzl1

86. Alpha-Amylase
   Maltodecaose [extracellular] + H2O [extracellular] + 311.148 prot_A0A077S9Z4 [cytoplasm] => Maltononaose [extracellular] + D-Glucose [extracellular]
   Genes: Lyzl1

87. Alpha-Amylase
   Maltononaose [extracellular] + 2 H2O [extracellular] + 0.0745362 prot_P00687 [cytoplasm] => Maltoheptaose [extracellular] + 2 D-Glucose [extracellular]
   Genes: Amy1

88. Alpha-Amylase
   Maltoheptaose [extracellular] + H2O [extracellular] + 0.0235821 prot_P00687 [cytoplasm] => Maltohexaose [extracellular] + D-Glucose [extracellular]
   Genes: Amy1

89. Alpha-Amylase
   Maltohexaose [extracellular] + H2O [extracellular] + 0.0276073 prot_P00687 [cytoplasm] => Maltopentaose [extracellular] + D-Glucose [extracellular]
   Genes: Amy1

90. Alpha-Amylase
   Maltopentaose [extracellular] + H2O [extracellular] + 0.0212364 prot_P00687 [cytoplasm] => Maltotetraose [extracellular] + D-Glucose [extracellular]
   Genes: Amy1

91. Alpha-Amylase
   Maltotetraose [extracellular] + H2O [extracellular] + 0.136857 prot_P00687 [cytoplasm] => D-Glucose [extracellular] + Maltotriose [extracellular]
   Genes: Amy1

92. Maltodextrin glucosidase (maltotriose), extracellular, EC 3.2.1.20
   H2O [extracellular] + Maltotriose [extracellular] + 0.0267746 prot_Q6XK23 [cytoplasm] => D-Glucose [extracellular] + Maltose [extracellular]
   Genes: Mgam

93. Alpha-glucosidase, extracellular, EC 3.2.1.20
   H2O [extracellular] + Maltose [extracellular] + 0.0661279 prot_Q6XK23 [cytoplasm] => 2 D-Glucose [extracellular]
   Genes: Mgam

94. Oligo-1,6-glucosidase (strch2 ->strch3), extracellular
   H2O [extracellular] + 1.63941 prot_P31240 [cytoplasm] + Starch, Structure 2 (1,6-{2[1,4-Glc], [1,4-Glc]}) [extracellular] => D-Glucose [extracellular] + Maltose [extracellular]
   Genes: Sis

95. Alpha-amylase, extracellular (strch1 -> strch2)
   8 H2O [extracellular] + 0.0741146 prot_P00688 [cytoplasm] + Starch, Structure 1 (1,6-{7[1,4-Glc], 4[1,4-Glc]}) [extracellular] => 8 D-Glucose [extracellular] + Starch, Structure 2 (1,6-{2[1,4-Glc], [1,4-Glc]}) [extracellular]
   Genes: Amy2a5

96. Alpha-amylase, extracellular (strch1 -> strch2)
   8 H2O + Starch, Structure 1 (1,6-{7[1,4-Glc], 4[1,4-Glc]}) => 8 D-Glucose + Starch, Structure 2 (1,6-{2[1,4-Glc], [1,4-Glc]})  (extracellular)
   Genes: Amy2a2

97. Alpha-amylase, extracellular (strch1 -> strch2)
   8 H2O + Starch, Structure 1 (1,6-{7[1,4-Glc], 4[1,4-Glc]}) => 8 D-Glucose + Starch, Structure 2 (1,6-{2[1,4-Glc], [1,4-Glc]})  (extracellular)
   Genes: Amy2a4

98. Alpha-amylase, extracellular (strch1 -> strch2)
   8 H2O + Starch, Structure 1 (1,6-{7[1,4-Glc], 4[1,4-Glc]}) => 8 D-Glucose + Starch, Structure 2 (1,6-{2[1,4-Glc], [1,4-Glc]})  (extracellular)
   Genes: Amy2a3

99. Alpha-amylase, extracellular (strch1 -> strch2)
   8 H2O [extracellular] + 0.0745362 prot_P00687 [cytoplasm] + Starch, Structure 1 (1,6-{7[1,4-Glc], 4[1,4-Glc]}) [extracellular] => 8 D-Glucose [extracellular] + Starch, Structure 2 (1,6-{2[1,4-Glc], [1,4-Glc]}) [extracellular]
   Genes: Amy1

100. Alpha-amylase, extracellular (strch1 -> strch2)
   8 H2O [extracellular] + 0.00378862 prot_F7AUJ6 [cytoplasm] + 0.10134 prot_O55093 [cytoplasm] + Starch, Structure 1 (1,6-{7[1,4-Glc], 4[1,4-Glc]}) [extracellular] => 8 D-Glucose [extracellular] + Starch, Structure 2 (1,6-{2[1,4-Glc], [1,4-Glc]}) [extracellular]
   Genes: Slc3a1 and Slc7a9

101. Alpha-amylase, extracellular (glygn2 -> glygn4)
   Glycogen, Structure 2 (Glycogenin-1,6-{7[1,4-Glc], 4[1,4-Glc]}) [extracellular] + 8 H2O [extracellular] + 0.0754322 prot_P10852 [cytoplasm] => 8 D-Glucose [extracellular] + Glycogen, Structure 4 (Glycogenin-1,6-{2[1,4-Glc], [1,4-Glc]}) [extracellular]
   Genes: Slc3a2

102. Oligo-1,6-glucosidase (glygn4 -> glygn5), extracellular
   Glycogen, Structure 4 (Glycogenin-1,6-{2[1,4-Glc], [1,4-Glc]}) [extracellular] + H2O [extracellular] + 1.63941 prot_P31240 [cytoplasm] => D-Glucose [extracellular] + Glycogen, Structure 5 (Glycogenin-2[1,4-Glc]) [extracellular]
   Genes: Sis

103. Glucoamylase, extracellular (glygn5 -> malt)
   Glycogen, Structure 5 (Glycogenin-2[1,4-Glc]) [extracellular] + H2O [extracellular] + 0.0116604 prot_Q6XK23 [cytoplasm] => Tyr-194 Of Apo-Glycogenin Protein (Primer For Glycogen Synthesis) [extracellular] + Maltose [extracellular]
   Genes: Mgam

104. Alpha-amylase, extracellular (glygn2 -> glygn4)
   Glycogen, Structure 2 (Glycogenin-1,6-{7[1,4-Glc], 4[1,4-Glc]}) [extracellular] + 8 H2O [extracellular] + 0.0741146 prot_P00688 [cytoplasm] => 8 D-Glucose [extracellular] + Glycogen, Structure 4 (Glycogenin-1,6-{2[1,4-Glc], [1,4-Glc]}) [extracellular]
   Genes: Amy2a5

105. Alpha-amylase, extracellular (glygn2 -> glygn4)
   Glycogen, Structure 2 (Glycogenin-1,6-{7[1,4-Glc], 4[1,4-Glc]}) + 8 H2O => 8 D-Glucose + Glycogen, Structure 4 (Glycogenin-1,6-{2[1,4-Glc], [1,4-Glc]})  (extracellular)
   Genes: Amy2a2

106. Alpha-amylase, extracellular (glygn2 -> glygn4)
   Glycogen, Structure 2 (Glycogenin-1,6-{7[1,4-Glc], 4[1,4-Glc]}) + 8 H2O => 8 D-Glucose + Glycogen, Structure 4 (Glycogenin-1,6-{2[1,4-Glc], [1,4-Glc]})  (extracellular)
   Genes: Amy2a4

107. Alpha-amylase, extracellular (glygn2 -> glygn4)
   Glycogen, Structure 2 (Glycogenin-1,6-{7[1,4-Glc], 4[1,4-Glc]}) + 8 H2O => 8 D-Glucose + Glycogen, Structure 4 (Glycogenin-1,6-{2[1,4-Glc], [1,4-Glc]})  (extracellular)
   Genes: Amy2a3

108. Alpha-amylase, extracellular (glygn2 -> glygn4)
   Glycogen, Structure 2 (Glycogenin-1,6-{7[1,4-Glc], 4[1,4-Glc]}) [extracellular] + 8 H2O [extracellular] + 0.0745362 prot_P00687 [cytoplasm] => 8 D-Glucose [extracellular] + Glycogen, Structure 4 (Glycogenin-1,6-{2[1,4-Glc], [1,4-Glc]}) [extracellular]
   Genes: Amy1

109. Alpha-amylase, extracellular (glygn2 -> glygn4)
   Glycogen, Structure 2 (Glycogenin-1,6-{7[1,4-Glc], 4[1,4-Glc]}) [extracellular] + 8 H2O [extracellular] + 0.00378862 prot_F7AUJ6 [cytoplasm] + 0.10134 prot_O55093 [cytoplasm] => 8 D-Glucose [extracellular] + Glycogen, Structure 4 (Glycogenin-1,6-{2[1,4-Glc], [1,4-Glc]}) [extracellular]
   Genes: Slc3a1 and Slc7a9

110. Maltodextrin glucosidase (maltotriose), lysosome, EC 3.2.1.20
   H2O [lysosome] + Maltotriose [lysosome] + 4.09137 prot_A2AFL3 [cytoplasm] => D-Glucose [lysosome] + Maltose [lysosome]
   Genes: Gaa

111. Alpha-glucosidase, lysosomal, EC 3.2.1.20
   H2O [lysosome] + Maltose [lysosome] + 3.0311 prot_A2AFL3 [cytoplasm] => 2 D-Glucose [lysosome]
   Genes: Gaa

112. Alpha,alpha-trehalase, EC 3.2.1.28
   H2O + 0.650245 prot_E9QA85 + Trehalose => 2 D-Glucose  (cytoplasm)
   Genes: Pgghg

113. Alpha,alpha-trehalase, EC 3.2.1.28
   H2O + 0.00724068 prot_D6RI51 + Trehalose => 2 D-Glucose  (cytoplasm)
   Genes: Treh

114. Alpha,alpha-trehalase, EC 3.2.1.28
   H2O [extracellular] + 0.00724068 prot_D6RI51 [cytoplasm] + Trehalose [extracellular] => 2 D-Glucose [extracellular]
   Genes: Treh

115. UDPglucose 6-dehydrogenase, EC 1.1.1.22
   H2O + 2 NAD+ + 0.128206 prot_Q3TI06 + Uridine-5'-Diphosphate-Glucose => 3 H+ + 2 NADH + Uridine-5'-Diphosphate-Glucuronate  (cytoplasm)
   Genes: Ugdh

116. UDP-glucose glucophosphohydrolase, EC 3.6.1.45, 3.6.1.8, 3.6.1.9
   H2O + 2106.31 prot_A0A0R4J1Q7 + Uridine-5'-Diphosphate-Glucose => D-Glucose 1-Phosphate + 2 H+ + Uridine-5'-Monophosphate  (cytoplasm)
   Genes: Enpp1

117. 3-Phospho-D-Glyceroyl-Phosphate:Alpha-D-Glucose-1-Phosphate 6-Phosphotransferase
   3-Phospho-D-Glyceroyl Phosphate + D-Glucose 1-Phosphate + 13.8218 prot_Q8CAA7 => 3-Phospho-D-Glycerate + D-Glucose 1,6-Bisphosphate  (cytoplasm)
   Genes: Pgm2l1

118. UDP-glucose glucophosphohydrolase, EC 3.6.1.45, 3.6.1.8, 3.6.1.9
   H2O + 0.0135363 prot_A0A1W2P6R0 + Uridine-5'-Diphosphate-Glucose => D-Glucose 1-Phosphate + 2 H+ + Uridine-5'-Monophosphate  (cytoplasm)
   Genes: Enpp3

119. UDP-glucose glucophosphohydrolase, EC 3.6.1.45, 3.6.1.8, 3.6.1.9
   H2O + 31.253 prot_G3UXY9 + Uridine-5'-Diphosphate-Glucose => D-Glucose 1-Phosphate + 2 H+ + Uridine-5'-Monophosphate  (cytoplasm)
   Genes: Enpp2

120. UDPglucose pyrophosphohydrolase Pyrimidine metabolism / Starch and sucrose metabolism EC:3.6.1.45, EC 3.6.1.8, 3.6.1.9
   H2O [extracellular] + 0.0135363 prot_A0A1W2P6R0 [cytoplasm] + Uridine-5'-Diphosphate-Glucose [extracellular] => D-Glucose 1-Phosphate [extracellular] + 2 H+ [extracellular] + Uridine-5'-Monophosphate [extracellular]
   Genes: Enpp3

121. UDPglucose pyrophosphohydrolase Pyrimidine metabolism / Starch and sucrose metabolism EC:3.6.1.45, EC 3.6.1.8, 3.6.1.9
   H2O [extracellular] + 2106.31 prot_A0A0R4J1Q7 [cytoplasm] + Uridine-5'-Diphosphate-Glucose [extracellular] => D-Glucose 1-Phosphate [extracellular] + 2 H+ [extracellular] + Uridine-5'-Monophosphate [extracellular]
   Genes: Enpp1

122. Glycogenin self-glucosylation
   Tyr-194 Of Apo-Glycogenin Protein (Primer For Glycogen Synthesis) + 636.4 prot_K3W4S6 + 1227.55 prot_Q8VCB3 + 8 Uridine-5'-Diphosphate-Glucose => Primed Glycogenin (Glycogenin-8[1,4-Glc]) + 8 H+ + 8 Uridine Diphosphate  (cytoplasm)
   Genes: Gyg1 and Gys2

123. Glycogen synthase (ggn -> glygn1)
   Primed Glycogenin (Glycogenin-8[1,4-Glc]) + 306.755 prot_A0A1B0GR90 + 636.4 prot_K3W4S6 + 3 Uridine-5'-Diphosphate-Glucose => Glycogen, Structure 1 (Glycogenin-11[1,4-Glc]) + 3 H+ + 3 Uridine Diphosphate  (cytoplasm)
   Genes: Gyg1 and Gys1

124. 1,4-alpha-glucan branching enzyme (glygn1 -> glygn2)
   Glycogen, Structure 1 (Glycogenin-11[1,4-Glc]) + 0.0210139 prot_G3UW30 => Glycogen, Structure 2 (Glycogenin-1,6-{7[1,4-Glc], 4[1,4-Glc]})  (cytoplasm)
   Genes: Gbe1

125. Glycogen phosphorylase (glygn2 -> dxtrn)
   Glycogen, Structure 2 (Glycogenin-1,6-{7[1,4-Glc], 4[1,4-Glc]}) + 3 Orthophosphate + 0.0860951 prot_Q3TFQ8 => Phosphorylase-Limit Dextrin (Glycogenin-1,6{4[1,4-Glc], 4[1,4-Glc]}) + 3 D-Glucose 1-Phosphate  (cytoplasm)
   Genes: Pygb

126. Glycogen debranching enzyme
   Phosphorylase-Limit Dextrin (Glycogenin-1,6{4[1,4-Glc], 4[1,4-Glc]}) + H2O + 0.406469 prot_E0CX86 => D-Glucose + Glycogen, Structure 3 (Glycogenin-7[1,4-Glc])  (cytoplasm)
   Genes: Agl

127. Glycogen phosphorylase (amyls -> glc-D)
   Glycogen, Structure 3 (Glycogenin-7[1,4-Glc]) + 7 H2O + 0.0860951 prot_Q3TFQ8 => Tyr-194 Of Apo-Glycogenin Protein (Primer For Glycogen Synthesis) + 7 D-Glucose  (cytoplasm)
   Genes: Pygb

128. Glycogenin self-glucosylation
   Tyr-194 Of Apo-Glycogenin Protein (Primer For Glycogen Synthesis) + 636.4 prot_K3W4S6 + 1227.55 prot_Q8VCB3 + 8 Uridine-5'-Diphosphate-Glucose => Primed Glycogenin (Glycogenin-8[1,4-Glc]) + 8 H+ + 8 Uridine Diphosphate  (cytoplasm)
   Genes: Gys2 and Gyg1

129. Glycogen synthase (ggn -> glygn1)
   Primed Glycogenin (Glycogenin-8[1,4-Glc]) + 636.4 prot_K3W4S6 + 1227.55 prot_Q8VCB3 + 3 Uridine-5'-Diphosphate-Glucose => Glycogen, Structure 1 (Glycogenin-11[1,4-Glc]) + 3 H+ + 3 Uridine Diphosphate  (cytoplasm)
   Genes: Gys2 and Gyg1

130. Glycogen synthase (ggn -> glygn1)
   Primed Glycogenin (Glycogenin-8[1,4-Glc]) + 306.755 prot_A0A1B0GR90 + 636.4 prot_K3W4S6 + 3 Uridine-5'-Diphosphate-Glucose => Glycogen, Structure 1 (Glycogenin-11[1,4-Glc]) + 3 H+ + 3 Uridine Diphosphate  (cytoplasm)
   Genes: Gys1 and Gyg1

131. Glycogen synthase (ggn -> glygn1)
   Primed Glycogenin (Glycogenin-8[1,4-Glc]) + 636.4 prot_K3W4S6 + 1227.55 prot_Q8VCB3 + 3 Uridine-5'-Diphosphate-Glucose => Glycogen, Structure 1 (Glycogenin-11[1,4-Glc]) + 3 H+ + 3 Uridine Diphosphate  (cytoplasm)
   Genes: Gyg1 and Gys2

132. Glycogenin self-glucosylation
   Tyr-194 Of Apo-Glycogenin Protein (Primer For Glycogen Synthesis) + 306.755 prot_A0A1B0GR90 + 636.4 prot_K3W4S6 + 8 Uridine-5'-Diphosphate-Glucose => Primed Glycogenin (Glycogenin-8[1,4-Glc]) + 8 H+ + 8 Uridine Diphosphate  (cytoplasm)
   Genes: Gys1 and Gyg1

133. Glycogenin self-glucosylation
   Tyr-194 Of Apo-Glycogenin Protein (Primer For Glycogen Synthesis) + 306.755 prot_A0A1B0GR90 + 636.4 prot_K3W4S6 + 8 Uridine-5'-Diphosphate-Glucose => Primed Glycogenin (Glycogenin-8[1,4-Glc]) + 8 H+ + 8 Uridine Diphosphate  (cytoplasm)
   Genes: Gyg1 and Gys1

134. Glycogen phosphorylase (amyls -> glc-D)
   Glycogen, Structure 3 (Glycogenin-7[1,4-Glc]) + 7 H2O + 0.0867673 prot_Q3TJQ7 => Tyr-194 Of Apo-Glycogenin Protein (Primer For Glycogen Synthesis) + 7 D-Glucose  (cytoplasm)
   Genes: Pygl

135. Glycogen phosphorylase (amyls -> glc-D)
   Glycogen, Structure 3 (Glycogenin-7[1,4-Glc]) + 7 H2O + 0.0779122 prot_E9PUM3 => Tyr-194 Of Apo-Glycogenin Protein (Primer For Glycogen Synthesis) + 7 D-Glucose  (cytoplasm)
   Genes: Pygm

136. Glycogen phosphorylase (glygn2 -> dxtrn)
   Glycogen, Structure 2 (Glycogenin-1,6-{7[1,4-Glc], 4[1,4-Glc]}) + 3 Orthophosphate + 0.0779122 prot_E9PUM3 => Phosphorylase-Limit Dextrin (Glycogenin-1,6{4[1,4-Glc], 4[1,4-Glc]}) + 3 D-Glucose 1-Phosphate  (cytoplasm)
   Genes: Pygm

137. Glycogen phosphorylase (glygn2 -> dxtrn)
   Glycogen, Structure 2 (Glycogenin-1,6-{7[1,4-Glc], 4[1,4-Glc]}) + 3 Orthophosphate + 0.0867673 prot_Q3TJQ7 => Phosphorylase-Limit Dextrin (Glycogenin-1,6{4[1,4-Glc], 4[1,4-Glc]}) + 3 D-Glucose 1-Phosphate  (cytoplasm)
   Genes: Pygl

138. Alpha-Amylase
   Maltononaose + 2 H2O + 311.148 prot_A0A077S9Z4 => Maltoheptaose + 2 D-Fructose  (cytoplasm)
   Genes: Lyzl1

139. Alpha-Amylase
   Maltoheptaose + H2O + 311.148 prot_A0A077S9Z4 => Maltohexaose + D-Fructose  (cytoplasm)
   Genes: Lyzl1

140. Alpha-Amylase
   Maltohexaose + H2O + 311.148 prot_A0A077S9Z4 => Maltopentaose + D-Fructose  (cytoplasm)
   Genes: Lyzl1

141. Alpha-Amylase
   Maltopentaose + H2O + 311.148 prot_A0A077S9Z4 => Maltotetraose + D-Fructose  (cytoplasm)
   Genes: Lyzl1

142. Alpha-Amylase
   Maltotetraose + H2O + 311.148 prot_A0A077S9Z4 => D-Fructose + Maltotriose  (cytoplasm)
   Genes: Lyzl1

143. Alpha-Amylase (reversible)
   D-Fructose + Maltotriose + 0.912804 prot_standard => H2O + Maltotetraose  (cytoplasm)

144. Alpha-Amylase
   H2O + Maltotetraose + 0.912804 prot_standard => D-Fructose + Maltotriose  (cytoplasm)

145. Alpha-Amylase (reversible)
   Maltononaose + D-Fructose + 0.912804 prot_standard => Maltodecaose + H2O  (cytoplasm)

146. Alpha-Amylase
   Maltodecaose + H2O + 0.912804 prot_standard => Maltononaose + D-Fructose  (cytoplasm)

147. Alpha-Amylase
   Maltononaose + 2 H2O => Maltoheptaose + 2 D-Fructose  (cytoplasm)
   Genes: Amy2a4

148. Alpha-Amylase
   Maltoheptaose + H2O => Maltohexaose + D-Fructose  (cytoplasm)
   Genes: Amy2a4

149. Alpha-Amylase
   Maltohexaose + H2O => Maltopentaose + D-Fructose  (cytoplasm)
   Genes: Amy2a4

150. Alpha-Amylase
   Maltopentaose + H2O => Maltotetraose + D-Fructose  (cytoplasm)
   Genes: Amy2a4

151. Alpha-Amylase
   Maltotetraose + H2O => D-Fructose + Maltotriose  (cytoplasm)
   Genes: Amy2a4

152. Alpha-Amylase
   H2O + Maltotriose + 311.148 prot_A0A077S9Z4 => D-Fructose + Maltose  (cytoplasm)
   Genes: Lyzl1

153. Alpha-Amylase
   H2O + Maltose + 311.148 prot_A0A077S9Z4 => 2 D-Fructose  (cytoplasm)
   Genes: Lyzl1

154. Alpha-Amylase
   H2O + Maltose => 2 D-Fructose  (cytoplasm)
   Genes: Amy2a4

155. Alpha-Amylase
   H2O + Maltose => 2 D-Fructose  (cytoplasm)
   Genes: Amy2a3

156. Alpha-Amylase
   H2O + Maltose => 2 D-Fructose  (cytoplasm)
   Genes: Amy2a2

157. Alpha-Amylase
   H2O + Maltose + 69.2246 prot_P00688 => 2 D-Fructose  (cytoplasm)
   Genes: Amy2a5

158. Alpha-Amylase
   H2O + Maltose + 69.6184 prot_P00687 => 2 D-Fructose  (cytoplasm)
   Genes: Amy1

159. Alpha glucosidase, EC 3.2.1.20
   H2O + Maltose + 0.0661279 prot_Q6XK23 => 2 D-Glucose  (cytoplasm)
   Genes: Mgam

160. Alpha glucosidase, EC 3.2.1.20
   H2O + Maltose + 3.0311 prot_A2AFL3 => 2 D-Glucose  (cytoplasm)
   Genes: Gaa

161. Alpha glucosidase, EC 3.2.1.20
   H2O + Maltose + 3.08927 prot_Q762C4 => 2 D-Glucose  (cytoplasm)
   Genes: Ganc

162. Alpha-Amylase
   H2O + Maltotriose => D-Fructose + Maltose  (cytoplasm)
   Genes: Amy2a4

163. Alpha-Amylase
   H2O + Maltotriose => D-Fructose + Maltose  (cytoplasm)
   Genes: Amy2a3

164. Alpha-Amylase
   H2O + Maltotriose => D-Fructose + Maltose  (cytoplasm)
   Genes: Amy2a2

165. Alpha-Amylase
   H2O + Maltotriose + 19.6564 prot_P00688 => D-Fructose + Maltose  (cytoplasm)
   Genes: Amy2a5

166. Alpha-Amylase
   H2O + Maltotriose + 19.7682 prot_P00687 => D-Fructose + Maltose  (cytoplasm)
   Genes: Amy1

167. Maltodextrin glucosidase (maltotriose), EC 3.2.1.20
   H2O + Maltotriose + 2.91719 prot_Q762C4 => D-Glucose + Maltose  (cytoplasm)
   Genes: Ganc

168. Alpha-Amylase
   Maltotetraose + H2O => D-Fructose + Maltotriose  (cytoplasm)
   Genes: Amy2a3

169. Alpha-Amylase
   Maltotetraose + H2O => D-Fructose + Maltotriose  (cytoplasm)
   Genes: Amy2a2

170. Alpha-Amylase
   Maltotetraose + H2O + 0.136083 prot_P00688 => D-Fructose + Maltotriose  (cytoplasm)
   Genes: Amy2a5

171. Alpha-Amylase
   Maltotetraose + H2O + 0.136857 prot_P00687 => D-Fructose + Maltotriose  (cytoplasm)
   Genes: Amy1

172. Alpha-Amylase
   Maltopentaose + H2O => Maltotetraose + D-Fructose  (cytoplasm)
   Genes: Amy2a3

173. Alpha-Amylase
   Maltopentaose + H2O => Maltotetraose + D-Fructose  (cytoplasm)
   Genes: Amy2a2

174. Alpha-Amylase
   Maltopentaose + H2O + 0.0211163 prot_P00688 => Maltotetraose + D-Fructose  (cytoplasm)
   Genes: Amy2a5

175. Alpha-Amylase
   Maltopentaose + H2O + 0.0212364 prot_P00687 => Maltotetraose + D-Fructose  (cytoplasm)
   Genes: Amy1

176. Alpha-Amylase
   Maltohexaose + H2O => Maltopentaose + D-Fructose  (cytoplasm)
   Genes: Amy2a3

177. Alpha-Amylase
   Maltohexaose + H2O => Maltopentaose + D-Fructose  (cytoplasm)
   Genes: Amy2a2

178. Alpha-Amylase
   Maltohexaose + H2O + 0.0274511 prot_P00688 => Maltopentaose + D-Fructose  (cytoplasm)
   Genes: Amy2a5

179. Alpha-Amylase
   Maltohexaose + H2O + 0.0276073 prot_P00687 => Maltopentaose + D-Fructose  (cytoplasm)
   Genes: Amy1

180. Alpha-Amylase
   Maltoheptaose + H2O => Maltohexaose + D-Fructose  (cytoplasm)
   Genes: Amy2a3

181. Alpha-Amylase
   Maltoheptaose + H2O => Maltohexaose + D-Fructose  (cytoplasm)
   Genes: Amy2a2

182. Alpha-Amylase
   Maltoheptaose + H2O + 0.0234487 prot_P00688 => Maltohexaose + D-Fructose  (cytoplasm)
   Genes: Amy2a5

183. Alpha-Amylase
   Maltoheptaose + H2O + 0.0235821 prot_P00687 => Maltohexaose + D-Fructose  (cytoplasm)
   Genes: Amy1

184. Alpha-Amylase
   Maltononaose + 2 H2O => Maltoheptaose + 2 D-Fructose  (cytoplasm)
   Genes: Amy2a3

185. Alpha-Amylase
   Maltononaose + 2 H2O => Maltoheptaose + 2 D-Fructose  (cytoplasm)
   Genes: Amy2a2

186. Alpha-Amylase
   Maltononaose + 2 H2O + 0.0741146 prot_P00688 => Maltoheptaose + 2 D-Fructose  (cytoplasm)
   Genes: Amy2a5

187. Alpha-Amylase
   Maltononaose + 2 H2O + 0.0745362 prot_P00687 => Maltoheptaose + 2 D-Fructose  (cytoplasm)
   Genes: Amy1

Genes: Slc3a2, Amy2a5, Amy2a2, Amy2a4, Amy2a3, Amy1, Slc3a1, Slc7a9, Mgam, Gyg1, Gys2, Gys1, Gbe1, Agl, Pygb, Pygm, Pygl, Lyzl1, Pgm2l1, Gaa, Ganc, Sis, Pgghg, Treh, Ugdh, Enpp1, Enpp3, Enpp2

Subsystem: Starch and sucrose metabolism